# Pyruvate metabolism - Acidovorax sp. DW039
KEGG pathway aciq00620
Organism: Acidovorax sp. DW039 (Prokaryotes > Bacteria > Betaproteobacteria > Acidovorax)
The steps and any description are KEGG's general ones. This genome's genes are matched to them by orthology.
Class: Metabolism > Carbohydrate metabolism

Pyruvate oxidation, pyruvate => acetyl-CoA (module M00307, complete in this genome)
Step 1: Pyruvate + Thiamin diphosphate => 2-(alpha-Hydroxyethyl)thiamine diphosphate. Pyruvate + Thiamin diphosphate <=> 2-(alpha-Hydroxyethyl)thiamine diphosphate + CO2 (R00014, EC 1.2.4.1). Catalysed by pyruvate dehydrogenase E1 component: mdeB (ACDW_19320), aceE (ACDW_24300).
Step 2: 2-(alpha-Hydroxyethyl)thiamine diphosphate + Enzyme N6-(lipoyl)lysine <=> [Dihydrolipoyllysine-residue acetyltransferase] S-acetyldihydrolipoyllysine + Thiamin diphosphate (R03270, EC 1.2.4.1). Catalysed by pyruvate dehydrogenase E1 component: mdeB, aceE.
Step 3: [Dihydrolipoyllysine-residue acetyltransferase] S-acetyldihydrolipoyllysine <=> Acetyl-CoA + Enzyme N6-(dihydrolipoyl)lysine. Acetyl-CoA + Enzyme N6-(dihydrolipoyl)lysine <=> CoA + [Dihydrolipoyllysine-residue acetyltransferase] S-acetyldihydrolipoyllysine (R02569, EC 2.3.1.12). Catalysed by pyruvate dehydrogenase E2 component (dihydrolipoyllysine-residue acetyltransferase): aceF (ACDW_24290).
Alternative to steps 1-3: Pyruvate => Acetyl-CoA. Pyruvate + CoA + NAD+ <=> Acetyl-CoA + CO2 + NADH + H+ (R00209, EC 1.2.1.104). Catalysed by pyruvate dehydrogenase E1 component: mdeB, aceE; dihydrolipoyl dehydrogenase: lpdA (ACDW_21170), lpdA (ACDW_24280); pyruvate dehydrogenase E2 component (dihydrolipoyllysine-residue acetyltransferase): aceF.
Step 4: Enzyme N6-(dihydrolipoyl)lysine <=> Enzyme N6-(lipoyl)lysine. Enzyme N6-(dihydrolipoyl)lysine + NAD+ <=> Enzyme N6-(lipoyl)lysine + NADH + H+ (R07618, EC 1.8.1.4). Catalysed by dihydrolipoyl dehydrogenase: lpdA.

CAM (Crassulacean acid metabolism), dark (module M00168, complete in this genome)
Step 1: Phosphoenolpyruvate + CO2 => Oxaloacetate. Orthophosphate + Oxaloacetate <=> H2O + Phosphoenolpyruvate + CO2 (R00345, EC 4.1.1.31). Catalysed by phosphoenolpyruvate carboxylase: ppc (ACDW_16900).
Step 2: Oxaloacetate <=> (S)-Malate. (S)-Malate + NAD+ <=> Oxaloacetate + NADH + H+ (R00342, EC 1.1.1.37). Catalysed by malate dehydrogenase: ACDW_18720.

Further reactions
(S)-Malate <=> Pyruvate + CO2. (S)-Malate + NADP+ <=> Pyruvate + CO2 + NADPH + H+ (R00216, EC 1.1.1.40). Catalysed by malate dehydrogenase (oxaloacetate-decarboxylating)(NADP+): ACDW_15700, ACDW_42760.
Pyruvate <=> Phosphoenolpyruvate. ATP + Pyruvate + H2O <=> AMP + Phosphoenolpyruvate + Orthophosphate (R00199, EC 2.7.9.2). Catalysed by pyruvate, water dikinase: ppsA (ACDW_31350).
Phosphoenolpyruvate => Pyruvate. ATP + Pyruvate <=> ADP + Phosphoenolpyruvate (R00200, EC 2.7.1.40). Catalysed by pyruvate kinase: pyk (ACDW_39930).
Acetate <=> Acetyl adenylate. ATP + Acetate <=> Diphosphate + Acetyl adenylate (R00316, EC 6.2.1.1). Catalysed by acetyl-CoA synthetase: acs (ACDW_27150).
Acetyl adenylate <=> Acetyl-CoA. Acetyl adenylate + CoA <=> AMP + Acetyl-CoA (R00236, EC 6.2.1.1). Catalysed by acetyl-CoA synthetase: acs.
Acetyl-CoA => Acetoacetyl-CoA. 2 Acetyl-CoA <=> CoA + Acetoacetyl-CoA (R00238, EC 2.3.1.16, 2.3.1.9). Catalysed by acetyl-CoA C-acetyltransferase: ACDW_03020, ACDW_20420, ACDW_25300, ACDW_36590; acetyl-CoA acyltransferase: ACDW_07890, ACDW_20170.
Acetyl-CoA => (S)-Malate. (S)-Malate + CoA <=> Acetyl-CoA + H2O + Glyoxylate (R00472, EC 2.3.3.9). Catalysed by malate synthase: ACDW_39260.
Acetate <=> Acetyl-CoA. Succinyl-CoA + Acetate <=> Acetyl-CoA + Succinate (R10343, EC 2.8.3.18). Catalysed by succinyl-CoA:acetate CoA-transferase: ACDW_01700.
Acetyl-CoA => Malonyl-CoA. ATP + Acetyl-CoA + HCO3- <=> ADP + Orthophosphate + Malonyl-CoA (R00742, EC 6.4.1.2). Catalysed by acetyl-CoA carboxylase, biotin carboxylase subunit: accC (ACDW_11220); acetyl-CoA carboxylase carboxyl transferase subunit alpha: ACDW_19440; acetyl-CoA carboxylase carboxyl transferase subunit beta: ACDW_33290; acetyl-CoA carboxylase biotin carboxyl carrier protein: ACDW_11210; acetyl-CoA/propionyl-CoA/long-chain acyl-CoA carboxylase, biotin carboxylase, biotin carboxyl carrier protein: ACDW_15330.
Acetyl-CoA <=> Acetate. Acetyl-CoA + Propanoate <=> Acetate + Propanoyl-CoA (R00928, EC 2.8.3.1). Catalysed by propionate CoA-transferase: ACDW_03030.
Acetyl-CoA => alpha-Isopropylmalate. alpha-Isopropylmalate + CoA <=> Acetyl-CoA + 3-Methyl-2-oxobutanoic acid + H2O (R01213, EC 2.3.3.13). Catalysed by 2-isopropylmalate synthase: leuA (ACDW_00680), ACDW_25630.
Pyruvate <=> (R)-Lactate. (R)-Lactate + Quinone <=> Pyruvate + Hydroquinone (R11591, EC 1.1.5.12). Catalysed by D-lactate dehydrogenase (quinone): dld (ACDW_07680).
(R)-Lactate => Pyruvate. (R)-Lactate + 2 Ferricytochrome c <=> Pyruvate + 2 Ferrocytochrome c + 2 H+ (R00197, EC 1.1.2.4). Catalysed by D-lactate dehydrogenase (cytochrome): ACDW_01500.
(R)-Lactate <=> Pyruvate. (R)-Lactate + NAD+ <=> Pyruvate + NADH + H+ (R00704, EC 1.1.1.28). Catalysed by D-lactate dehydrogenase (quinone): dld.
Phosphoenolpyruvate => Pyruvate. Nucleoside triphosphate + Pyruvate <=> NDP + Phosphoenolpyruvate (R02320, EC 2.7.1.40). Catalysed by pyruvate kinase: pyk.
Oxaloacetate <=> Phosphoenolpyruvate. GTP + Oxaloacetate <=> GDP + Phosphoenolpyruvate + CO2 (R00431, EC 4.1.1.32). Catalysed by phosphoenolpyruvate carboxykinase (GTP): ACDW_02290.
Oxaloacetate <=> Phosphoenolpyruvate. ITP + Oxaloacetate <=> IDP + Phosphoenolpyruvate + CO2 (R00726, EC 4.1.1.32). Catalysed by phosphoenolpyruvate carboxykinase (GTP): ACDW_02290.
(S)-Malate <=> Fumarate. (S)-Malate <=> Fumarate + H2O (R01082, EC 4.2.1.2). Catalysed by fumarate hydratase, class I: ACDW_27180; fumarate hydratase, class II: fumC (ACDW_27170).
(S)-Lactate => Pyruvate. (S)-Lactate + 2 Ferricytochrome c <=> Pyruvate + 2 Ferrocytochrome c + 2 H+ (R00196, EC 1.1.2.3). Catalysed by L-lactate dehydrogenase (cytochrome): lldD (ACDW_07690), ACDW_13480, ACDW_34040.
(S)-Lactate <=> Pyruvate. (S)-Lactate + NAD+ <=> Pyruvate + NADH + H+ (R00703, EC 1.1.1.27). Catalysed by L-lactate dehydrogenase: ACDW_03700.
Acetaldehyde <=> Acetate. Acetaldehyde + NAD+ + H2O <=> Acetate + NADH + H+ (R00710, EC 1.2.1.3). Catalysed by aldehyde dehydrogenase (NAD+): ACDW_25820, ACDW_44620, ACDW_45070.
Acetaldehyde <=> Acetate. Acetaldehyde + NADP+ + H2O <=> Acetate + NADPH + H+ (R00711, EC 1.2.1.-). Catalysed by aldehyde dehydrogenase: ACDW_41610.
Ethanol <=> Acetaldehyde. Ethanol + NAD+ <=> Acetaldehyde + NADH + H+ (R00754, EC 1.1.1.1). Catalysed by S-(hydroxymethyl)glutathione dehydrogenase / alcohol dehydrogenase: ACDW_18620; alcohol dehydrogenase: yiaY (ACDW_41620).
(R)-S-Lactoylglutathione => (R)-Lactate. (R)-S-Lactoylglutathione + H2O <=> Glutathione + (R)-Lactate (R01736, EC 3.1.2.6). Catalysed by hydroxyacylglutathione hydrolase: ACDW_03720, gloB (ACDW_29860).
(R)-Lactaldehyde <=> Methylglyoxal. (R)-Lactaldehyde + NAD+ <=> Methylglyoxal + NADH + H+ (R02527, EC 1.1.1.79). Catalysed by glyoxylate/hydroxypyruvate reductase: ACDW_36390, ACDW_44600.
(R)-S-Lactoylglutathione <=> Methylglyoxal. (R)-S-Lactoylglutathione <=> Glutathione + Methylglyoxal (R02530, EC 4.4.1.5). Catalysed by lactoylglutathione lyase: ACDW_23780, gloA (ACDW_23980).

Other genes on the map
ACDW_26360: D-glycerate dehydrogenase [K00090; EC 1.1.1.79, 1.1.1.81, 1.1.1.215]

Modules complete in this genome
CAM (Crassulacean acid metabolism), dark (M00168)
Pyruvate oxidation, pyruvate => acetyl-CoA (M00307)
